One subsystem of . (ModelSEED/MicrobiomeNotebooks), a genome-scale metabolic model of Akkermansia muciniphila: 10 reactions and 7 genes.
The model file names no subsystems; reactions are grouped by the subsystem or pathway that their identifiers have in BiGG, VMH, KEGG or MetaCyc, so a group may be only a fragment of its pathway.

1. 5-methyltetrahydrofolate:NADP+ oxidoreductase, EC 1.5.1.20
   NADP + 5-Methyltetrahydrofolate <-> NADPH + H+ + 5-10-Methylenetetrahydrofolate  (cytosol)
   Genes: IKGMED_05450

2. 5,10-methylenetetrahydrofolate:NADP+ oxidoreductase, EC 1.5.1.5
   NADP + 5-10-Methylenetetrahydrofolate <-> NADPH + 5-10-Methenyltetrahydrofolate  (cytosol)
   Genes: IKGMED_08435

3. 5,10-Methenyltetrahydrofolate 5-hydrolase(decyclizing), EC 3.5.4.9
   H2O + 5-10-Methenyltetrahydrofolate <-> H+ + 10-Formyltetrahydrofolate  (cytosol)
   Genes: IKGMED_08435

4. rxn03005, EC 2.1.2.2
   2 H+ + Tetrahydrofolate + N-Formyl-GAR <-> H2O + 5-10-Methenyltetrahydrofolate + GAR  (cytosol)
   Genes: IKGMED_06615

5. S-Aminomethyldihydrolipoylprotein:(6S)-tetrahydrofolate aminomethyltransferase (ammonia-forming), EC 2.1.2.10
   H2O + 5-10-Methenyltetrahydrofolate <-> H+ + 5-Formyltetrahydrofolate  (cytosol)
   Genes: IKGMED_08380

6. 5-Formyltetrahydrofolate cyclo-ligase (ADP-forming), EC 6.3.3.2
   ATP + 5-Formyltetrahydrofolate -> ADP + Phosphate + 5-10-Methenyltetrahydrofolate  (cytosol)
   Genes: IKGMED_09090

7. 5-methyltetrahydrofolate:NAD+ oxidoreductase, EC 1.5.1.20
   NAD + 5-Methyltetrahydrofolate <-> NADH + H+ + 5-10-Methylenetetrahydrofolate  (cytosol)
   Genes: IKGMED_05450

8. Formate:tetrahydrofolate ligase (ADP-forming), EC 6.3.4.3
   ATP + Formate + Tetrahydrofolate -> ADP + Phosphate + 10-Formyltetrahydrofolate  (cytosol)
   Genes: IKGMED_09600

9. 5,6,7,8-Tetrahydrofolate:NADP+ oxidoreductase, EC 1.5.1.3
   NADP + Tetrahydrofolate <-> NADPH + H+ + Dihydrofolate  (cytosol)
   Genes: IKGMED_10450

10. Dihydrofolate:NADP+ oxidoreductase, EC 1.5.1.3
   NADP + Dihydrofolate <-> NADPH + H+ + Folate  (cytosol)
   Genes: IKGMED_10450

Subsystem: One carbon pool by folate